Organism: Homo sapiens
Category: Metabolic

Description:
A triglyceride (TG, triacylglycerol, TAG, or triacylglyceride) is an ester derived from glycerol and three fatty acids. Triglycerides are the main constituents of body fat in humans and other animals, as well as vegetable fat. They are also present in the blood to enable the bidirectional transference of adipose fat and blood glucose from the liver, and are a major component of human skin oils. (Wikipedia) De novo biosynthesis of triglycerides is also known as the phosphatidic acid pathway, and it is mainly associated with the liver and adipose tissue. All membrane-localized enzymes are coloured dark green in the image. First, dihydroxyacetone phosphate (or glycerone phosphate) from glycolysis is used by the cytosolic enzyme glycerol-3-phosphate dehydrogenase [NAD(+)] to synthesize sn-glycerol 3-phosphate. Second, the mitochondrial outer membrane enzyme glycerol-3-phosphate acyltransferase esterifies an acyl-group to the sn-1 position of sn-glycerol 3-phosphate to form 1-acyl-sn-glycerol 3-phosphate (lysophosphatidic acid or LPA). The next three steps are localized to the endoplasmic reticulum membrane. The enzyme 1-acyl-sn-glycerol-3-phosphate acyltransferase converts LPA into phosphatidic acid (1,2-diacyl-sn-glycerol 3-phosphate) by esterifying an acyl-group to the sn-2 position of the glycerol backbone. Next, magnesium-dependent phosphatidate phosphatase catalyzes the conversion of phosphatidic acid into diacylglycerol. Last, the enzyme diacylglycerol O-acyltransferase synthesizes triacylglycerol from diacylglycerol and a fatty acyl-CoA.

Reactions and transport:
1. NADH + Dihydroxyacetone phosphate + Hydrogen Ion => NAD + Glycerol 3-phosphate; enzyme: Glycerol-3-phosphate dehydrogenase [NAD(+)], cytoplasmic (GPD1)
2. Docosanoyl-CoA + Glycerol 3-phosphate => Coenzyme A + LPA(22:0/0:0); enzyme: Glycerol-3-phosphate acyltransferase 1, mitochondrial (GPAM)
3. Docosanoyl-CoA + LPA(22:0/0:0) => Coenzyme A + PA(22:0/22:0); enzyme: 1-acyl-sn-glycerol-3-phosphate acyltransferase alpha (AGPAT1)
4. PA(22:0/22:0) + Water => DG(22:0/22:0/0:0) + Phosphate; enzyme: Phosphatidate phosphatase LPIN1 (LPIN1)
5. Anteisoheneicosanoyl-CoA + DG(22:0/22:0/0:0) => Coenzyme A + TG(22:0/22:0/a-21:0); enzyme: Diacylglycerol O-acyltransferase 1 (DGAT1)

Linked pathways:
Glycolysis via Dihydroxyacetone phosphate

Proteins:
Glycerol-3-phosphate acyltransferase 1, mitochondrial (GPAM, Q9HCL2); Glycerol-3-phosphate dehydrogenase [NAD(+)], cytoplasmic (GPD1, P21695); 1-acyl-sn-glycerol-3-phosphate acyltransferase alpha (AGPAT1, Q99943); Diacylglycerol O-acyltransferase 1 (DGAT1, O75907); Phosphatidate phosphatase LPIN1 (LPIN1, Q14693)

Metabolites:
Anteisoheneicosanoyl-CoA; Coenzyme A; DG(22:0/22:0/0:0); Dihydroxyacetone phosphate; Docosanoyl-CoA; Glycerol 3-phosphate; Hydrogen Ion; LPA(22:0/0:0); NAD; NADH; PA(22:0/22:0); Phosphate; TG(22:0/22:0/a-21:0); Water

References:
PMID 18238778, PMID 21873652, PMID 16214399, PMID 8944226, PMID 24549054, PMID 7772607, PMID 14702039, PMID 17974005

Pathway: De Novo Triacylglycerol Biosynthesis TG(22:0/22:0/a-21:0) (SMP0036287, PW037189)